# Cardiolipin Biosynthesis CL(20:4(5Z,8Z,11Z,14Z)/16:1(9Z)/18:4(6Z,9Z,12Z,15Z)/18:0) (SMP0688914)

Organism: Rattus norvegicus
Category: Metabolite Pathway / Metabolic
Propagated by homology from SMP0236468

## Description
Cardiolipin (CL) is an important component of the inner mitochondrial membrane where it constitutes about 20% of the total lipid composition. It is essential for the optimal function of numerous enzymes that are involved in mitochondrial energy metabolism (Wikipedia). Cardiolipin biosynthesis occurs mainly in the mitochondria, but there also exists an alternative synthesis route for CDP-diacylglycerol that takes place in the endoplasmic reticulum. This second route may supplement this pathway. All membrane-localized enzymes are coloured dark green in the image. First, dihydroxyacetone phosphate (or glycerone phosphate) from glycolysis is used by the cytosolic enzyme glycerol-3-phosphate dehydrogenase [NAD(+)] to synthesize sn-glycerol 3-phosphate. Second, the mitochondrial outer membrane enzyme glycerol-3-phosphate acyltransferase esterifies an acyl-group to the sn-1 position of sn-glycerol 3-phosphate to form 1-acyl-sn-glycerol 3-phosphate (lysophosphatidic acid or LPA). Third, the enzyme 1-acyl-sn-glycerol-3-phosphate acyltransferase converts LPA into phosphatidic acid (PA or 1,2-diacyl-sn-glycerol 3-phosphate) by esterifying an acyl-group to the sn-2 position of the glycerol backbone. PA is then transferred to the inner mitochondrial membrane to continue cardiolipin synthesis. Fourth, magnesium-dependent phosphatidate cytidylyltransferase catalyzes the conversion of PA into CDP-diacylglycerol. Fifth, CDP-diacylglycerol--glycerol-3-phosphate 3-phosphatidyltransferase synthesizes phosphatidylglycerophosphate (PGP). Sixth, phosphatidylglycerophosphatase and protein-tyrosine phosphatase dephosphorylates PGP to form phosphatidylglycerol (PG). Last, cardiolipin synthase catalyzes the synthesis of cardiolipin by transferring a phosphatidyl group from a second CDP-diacylglycerol to PG. It requires a divalent metal cation cofactor.

## References
PMID 15057822, PMID 22673903, PMID 15489334, PMID 15632090